Biosynthesis of ansamycins in Thermotoga naphthophila (strain ATCC BAA-489 / DSM 13996 / JCM 10882 / RKU-10)
Subsystem of Path2Models BMID000000140794, a genome-scale metabolic model of Thermotoga naphthophila (strain ATCC BAA-489 / DSM 13996 / JCM 10882 / RKU-10). It holds 1 reaction and 1 gene.
The model assigns no subsystems; reactions are grouped by the KEGG pathway of their KEGG reaction, so a group may be only a fragment of its pathway. Arrows are two-way because the pipeline did not curate directions.

- sedoheptulose 7-phosphate(2-) + 1-deoxy-1-imino-D-erythrose 4-phosphate <-> 3-amino-3-deoxy-D-fructose 6-phosphate + D-ribose 5-phosphate in the intracellular. sedoheptulose-7-phosphate:D-glyceraldehyde-3-phosphate glycolaldehydetransferase (EC 2.2.1.-, 2.2.1.1), encoded by Tnap_1052.